R. opacus PD630 (LBLQMM/RhodococcusGSM): Other Amino Acid Metabolism
Organism: an organism or community that the file does not name
5 reactions and 7 genes.
The model file names no subsystems; reactions are grouped by the subsystem or pathway that their identifiers have in BiGG, VMH, KEGG or MetaCyc, so a group may be only a fragment of its pathway.

- H2O + Acetamide → Acetate + Ammonium in the cytosol. Amidase (EC 3.5.1.4), encoded by WP_005247916.1.
- Choline + NAD+ → Betaine aldehyde + H+ + NADH in the cytosol. Choline dehydrogenase (EC 1.1.1, 1.1.1.1), encoded by WP_005244787.1 or WP_025432458.1 or WP_025433218.1.
- D-Alanine + H2O + O2 → Hydrogen peroxide + Ammonium + Pyruvate in the cytosol. D amino acid oxidase (EC 1.4.3.19, 1.4.3.3), encoded by WP_005242135.1.
- L-Alanine + Reduced glutathione → Cys-Gly + 5 L Glutamyl L alanine in the cytosol. G glutamyltransferase (EC 2.3.2.2), encoded by WP_005245018.1 and WP_037181684.1.
- H+ + Ammonium hydroxide ⇌ H2O + Ammonium in the cytosol. NH4OH dissociation, no gene assigned.